Arginine and proline metabolism in Acinetobacter radioresistens TG02010
Subsystem of AGORA2 Acinetobacter radioresistens TG02010, a genome-scale metabolic model of Acinetobacter radioresistens TG02010, version 2.01. It holds 33 reactions and 56 genes.

1. cis-4-Hydroxy-D-proline:oxygen oxidoreductase (deaminating) (4HPROOX), EC 1.4.3.3
   cis-4-Hydroxy-D-proline + O2 → 1-Pyrroline-4-hydroxy-2-carboxylate + Hydrogen peroxide + proton  (cytosol)
   Genes: WP_005027466.1

2. 1-Pyrroline-4-hydroxy-2-carboxylate aminohydrolase (decyclizing) (1P4H2CBXLAH), EC 3.5.4.22
   1-Pyrroline-4-hydroxy-2-carboxylate + Water + proton ⇌ 2,5-Dioxopentanoate + Ammonium  (cytosol)
   Genes: WP_005025627.1 or B802_RS0102070

3. 5-deoxyadenosine nuclosidase (5DOAN)
   5-Deoxyadenosine + Water → 5-deoxyribose + Adenine  (cytosol)

4. acetylglutamate kinase (ACGK), EC 2.7.2.8
   N-acetyl-L-glutamate(2-) + ATP → N-acetyl-L-gamma-glutamyl phosphate(3-) + ADP  (cytosol)
   Genes: 1221310.3.2359_19_1.peg

5. N-acetylornithine carbamoyltransferase (ACOCT), EC 2.1.3.9
   N(2)-acetyl-L-ornithine + Carbamoyl phosphate → N-Acetyl-L-citrulline + hydrogenphosphate  (cytosol)
   Genes: B802_RS0101430 or WP_005026341.1

6. acetylornithine transaminase (ACOTA), EC 2.6.1.11
   N(2)-acetyl-L-ornithine + 2-Oxoglutarate ⇌ 2-acetamido-5-oxopentanoate + L-glutamate  (cytosol)
   Genes: 1221310.3.1890_7.peg

7. glutamate 5-kinase (GLU5K), EC 2.7.2.11
   ATP + L-glutamate → ADP + L-Glutamate 5-phosphate  (cytosol)
   Genes: 1221310.3.1119.peg

8. Glutamate-5-semialdehyde dehydrogenase, reversible (G5SDr), EC 1.2.1.41
   L-Glutamate 5-phosphate + proton + Nicotinamide adenine dinucleotide phosphate - reduced ⇌ L-Glutamate 5-semialdehyde + Nicotinamide adenine dinucleotide phosphate + hydrogenphosphate  (cytosol)
   Genes: 1221310.3.665.peg

9. L-Ornithine:2-oxo-acid aminotransferase (ORNOAAT)
   2-Oxocarboxylate + Ornithine ⇌ L-Glutamate 5-semialdehyde + proton + L-2-Amino acid  (cytosol)
   Genes: WP_005026394.1

10. L-ornithine:2-oxoglutarate aminotransferase (ORNAT)
   2-Oxoglutarate + Ornithine ⇌ 3,4-Dihydro-2H-Pyrrole-2-carboxylate + L-glutamate + Water + proton  (cytosol)
   Genes: WP_005026394.1

11. L-Arginine:glycine amidinotransferase (ARGAMDTR)
   4-Aminobutanoate + L-arginine ⇌ 4-Guanidinobutanoate + Ornithine  (cytosol)
   Genes: B802_RS0101320 or WP_017400613.1

12. N5-(L-1-carboxyethyl)-L-ornithine:NADP+ oxidoreductase (CEORNOR)
   Water + N5-(L-1-Carboxyethyl)-L-ornithine + Nicotinamide adenine dinucleotide phosphate ⇌ proton + Nicotinamide adenine dinucleotide phosphate - reduced + Ornithine + Pyruvate  (cytosol)
   Genes: B802_RS0106680

13. ornithine transaminase (ORNTA), EC 2.6.1.13
   2-Oxoglutarate + Ornithine → L-Glutamate 5-semialdehyde + L-glutamate  (cytosol)
   Genes: WP_005026394.1

14. Arginine racemase (ARGR)
   L-arginine ⇌ D-arginine  (cytosol)
   Genes: B802_RS0112645 or B802_RS0102445

15. Arginine succinyltransferase (AST), EC 2.3.1.109
   L-arginine + Succinyl-CoA → Coenzyme A + proton + N2-Succinyl-L-arginine  (cytosol)
   Genes: B802_RS0105125 or WP_017400829.1

16. Succinylarginine dihydrolase (SADH), EC 2.6.1.69
   2 Water + 2 proton + N2-Succinyl-L-arginine → Carbon dioxide + 2 Ammonium + N2-Succinyl-L-ornithine  (cytosol)
   Genes: astB [WP_005027149.1] or B802_RS0105135

17. Succinylornithine transaminase (SOTA), EC 2.6.1.81
   2-Oxoglutarate + N2-Succinyl-L-ornithine → L-glutamate + N2-Succinyl-L-glutamate 5-semialdehyde  (cytosol)
   Genes: B802_RS0105120

18. Succinylglutamic semialdehyde dehydrogenase (SGSAD), EC 1.2.1.71
   Water + Nicotinamide adenine dinucleotide + N2-Succinyl-L-glutamate 5-semialdehyde → 2 proton + Nicotinamide adenine dinucleotide - reduced + N2-Succinyl-L-glutamate  (cytosol)
   Genes: B802_RS0105130

19. Succinylglutamate desuccinylase (SGDS), EC 3.5.1.96
   Water + N2-Succinyl-L-glutamate → L-glutamate + Succinate  (cytosol)
   Genes: (astE [WP_005027147.1] or B802_RS0105140) or (astE [WP_005027147.1] or B802_RS0105140)

20. Creatinine iminohydrolase (CRTNIH)
   creatinine + Water + proton ⇌ N-Methylhydantoin + Ammonium  (cytosol)
   Genes: WP_005024388.1 or B802_RS0111270 or B802_RS0106030

21. L-Erythro-4-Hydroxyglutamate:2-Oxoglutarate Aminotransferase (EHGLAT), EC 2.6.1.1
   2-Oxoglutarate + erythro-4-hydroxy-L-glutamate(1-) → 4-hydroxy-2-oxoglutarate(2-) + L-glutamate  (cytosol)
   Genes: B802_RS0111420 or B802_RS0101615 or B802_RS0105660 or B802_RS0100760 or WP_005019381.1 or B802_RS0111025

22. gamma-glutamyl-gamma aminobutyric acid dehydrogenase (GGGABADr), EC 1.2.1.-
   gamma-glutamyl-gamma-butyraldehyde + Water + Nicotinamide adenine dinucleotide phosphate ⇌ gamma-glutamyl-gamma aminobutyric acid + 2 proton + Nicotinamide adenine dinucleotide phosphate - reduced  (cytosol)
   Genes: WP_017400707.1 or B802_RS0103100

23. Gamma-glutamyl-gamma aminobutyric acid dehydrogenase, NAD (GGGABARr), EC 1.2.1.-
   gamma-glutamyl-gamma-butyraldehyde + Water + Nicotinamide adenine dinucleotide ⇌ gamma-glutamyl-gamma aminobutyric acid + 2 proton + Nicotinamide adenine dinucleotide - reduced  (cytosol)
   Genes: WP_017400707.1 or B802_RS0103100

24. S-Adenosyl-L-methionine:[myelin-basic-protein]-arginine N-omega methyltransferase (MBPAOMT)
   S-Adenosyl-L-methionine + [Myeline basic protein] L-arginine ⇌ S-Adenosyl-L-homocysteine + proton + [Myeline basic protein] N(omega)-methyl-L-arginine  (cytosol)
   Genes: WP_017400809.1

25. methylthioadenosine nucleosidase (MTAN), EC 3.2.2.16
   5-Methylthioadenosine + Water → 5-Methylthio-D-ribose + Adenine  (cytosol)
   Genes: B802_RS0110600 and B802_RS0110600

26. L-ProlineNADP+ 5-oxidoreductase (P5CRyr), EC 1.5.1.2
   Nicotinamide adenine dinucleotide phosphate + L-proline ⇌ 1-Pyrroline-5-carboxylate + 2 proton + Nicotinamide adenine dinucleotide phosphate - reduced  (cytosol)
   Genes: WP_005023535.1 or B802_RS0104160

27. L-ProlineNAD+ 5-Oxidoreductase (PRO1x), EC 1.5.1.2, 1.5.99.8
   Nicotinamide adenine dinucleotide + L-proline → 1-Pyrroline-5-carboxylate + 2 proton + Nicotinamide adenine dinucleotide - reduced  (cytosol)
   Genes: WP_005023535.1 or B802_RS0104160

28. Proline Dehydrogenase (PROD2), EC 1.5.-.-, 1.5.99.8
   Flavin adenine dinucleotide oxidized + L-proline → 1-Pyrroline-5-carboxylate + Flavin adenine dinucleotide reduced + proton  (cytosol)
   Genes: B802_RS0110990

29. Proline dehydrogenase (trans-4-Hydroxy-L-proline) (PROD3), EC 1.5.99.8
   trans-4-hydroxy-L-proline + Flavin adenine dinucleotide oxidized ⇌ L-1-Pyrroline-3-hydroxy-5-carboxylate + Flavin adenine dinucleotide reduced + proton  (cytosol)
   Genes: B802_RS0110990

30. Spermidine:putrescine 4-aminobutyltransferase (PSCNABT)
   Putrescine + Spermidine ⇌ trimethylenediaminium + Homospermidine  (cytosol)
   Genes: WP_005024181.1

31. Urea:carbon-dioxide ligase (ADP-forming), irreversible (UCO2Li)
   ATP + Bicarbonate + Urea → ADP + Allophanate + proton + hydrogenphosphate  (cytosol)
   Genes: WP_005025112.1 or WP_005025110.1 or WP_005025115.1 or B802_RS0106615

32. allophanate hydrolase (ALPHNH), EC 3.5.1.54
   Allophanate + Water + 3 proton → 2 Carbon dioxide + 2 Ammonium  (cytosol)
   Genes: WP_005025125.1 or B802_RS0106635

33. urease (UREA), EC 3.5.1.5
   Water + 2 proton + Urea → Carbon dioxide + 2 Ammonium  (cytosol)
   Genes: (B802_RS0108440 and B802_RS0108435 and B802_RS0108445) or ((B802_RS0108425 or WP_005019662.1) and B802_RS0108420 and (B802_RS0108450 or WP_017400972.1) and (B802_RS0108415 or ureG [WP_005019668.1]))